257309.4 (emmamglass/PATHGENN): Ubiquinone and other terpenoid-quinone biosynthesis
Organism: Corynebacterium diphtheriae NCTC 13129
18 reactions and 16 genes.
The model file names no subsystems; reactions are grouped by the subsystem or pathway that their identifiers have in BiGG, VMH, KEGG or MetaCyc, so a group may be only a fragment of its pathway.
Identifiers like cdi:DIP0178 are KEGG genes, often of other species, which seem to stand in for this genome's matching genes.

reaction | equation | compartment | EC | gene rule | PMID
Tyrosine Transaminase | 2-Oxoglutarate + L-Tyrosine <=> L-Glutamate + p-hydroxyphenylpyruvate | cytosol | 2.6.1.1, 2.6.1.5, 2.6.1.57 | cdi:DIP0178 or cdi:DIP1565 or cdi:DIP1681 | -
R08774 | 2-Polyprenyl-6-methoxy-1,4-benzoquinone + S-Adenosyl-L-methionine <=> 2-Polyprenyl-3-methyl-6-methoxy-1,4-benzoquinone + S-Adenosyl-homocysteine + H+ | cytosol | 2.1.1.201 | hrr:HZS55_01745 or cdr:CDHC03_0354 or msj:MSSAC_3029 | -
S-Adenosyl-L-Methione:Demethylmenaquinone Methyltransferase | 2dmmq7 + S-Adenosyl-L-methionine <=> mql7 + S-Adenosyl-homocysteine + H+ | cytosol | 2.1.1.163 | hrr:HZS55_01745 or cdr:CDHC03_0354 or msj:MSSAC_3029 | -
S-adenosyl-L-methione:demethylmenaquinol methyltransferase | Demethylmenaquinol + S-Adenosyl-L-methionine <=> Menaquinol + S-Adenosyl-homocysteine + H+ | cytosol | 2.1.1.163 | hrr:HZS55_01745 or cdr:CDHC03_0354 or msj:MSSAC_3029 | -
R05614 | 2-Octaprenyl-3-methyl-5-hydroxy-6-methoxy-1,4-benzoquinone + S-Adenosyl-L-methionine <=> Ubiquinone-8 + S-Adenosyl-homocysteine + 3 H+ | cytosol | 2.1.1.64 | chn:A605_06570 or rca:Rcas_3889 | -
S-Adenosyl-L-Methionine:3-(All-Trans-Octaprenyl)Benzene-1,2-Diol 2-O-Methyltransferase | 2-Octaprenyl-6-hydroxyphenol + S-Adenosyl-L-methionine <=> 2-Octaprenyl-6-methoxyphenol + S-Adenosyl-homocysteine + H+ | cytosol | 2.1.1.222 | chn:A605_06570 or rca:Rcas_3889 | -
S-Adenosyl-L-Methionine:3-Polyprenylcatechol 1-O-Methyltransferase; | 3-Polyprenylcatechol + S-Adenosyl-L-methionine <=> 2-Polyprenyl-6-methoxyphenol + S-Adenosyl-homocysteine + H+ | cytosol | 2.1.1.-, 2.1.1.222 | chn:A605_06570 or rca:Rcas_3889 | -
R08781 | 2-Polyprenyl-3-methyl-5-hydroxy-6-methoxy-1,4-benzoquinone + S-Adenosyl-L-methionine <=> S-Adenosyl-homocysteine + Q | cytosol | 2.1.1.114, 2.1.1.64 | chn:A605_06570 or rca:Rcas_3889 | -
Nadh:Menaquinone Oxidoreductase | NADH + H+ + mql7 <=> NAD + Menaquinol | cytosol | 1.6.5.2 | emg:BBD33_11400 | -
rxn03397_c | 2-Octaprenyl-6-methoxy-1,4-benzoquinone + S-Adenosyl-L-methionine => 2-Octaprenyl-3-methyl-6-methoxy-1,4-benzoquinone + S-Adenosyl-homocysteine + H+ | cytosol | 2.1.1.201 | hrr:HZS55_01745 or cdr:CDHC03_0354 or msj:MSSAC_3029 | -
Menf | Chorismate <=> Isochorismate | cytosol | 5.4.4.2, 5.4.99.6 | cdi:DIP1114 | -
Sephchc Synthase | 2-Oxoglutarate + H+ + Isochorismate => 2-Succinyl-5-enolpyruvyl-6-hydroxy-3-cyclohexene-1-carboxylate + CO2 | cytosol | 2.2.1.9 | cdi:DIP0423 | -
(1R,6R)-6-hydroxy-2-succinylcyclohexa-2,4-diene-1-carboxylate hydrolyase (2-succinylbenzoate-forming) | SHCHC => Succinylbenzoate + H2O | cytosol | 4.2.1.113 | cdi:DIP0422 | -
O-Succinylbenzoate:CoA ligase (AMP-forming) | Succinylbenzoate + ATP + CoA => Succinylbenzoyl-CoA + PPi + AMP + H+ | cytosol | 6.2.1.26 | cdi:DIP0420 | -
Naphthoate Synthase | Succinylbenzoyl-CoA + H+ <=> 1,4-Dihydroxy-2-naphthoyl-CoA + H2O | cytosol | 4.1.3.36 | cdi:DIP0421 | -
1,4-dihydroxy-2-naphthoyl-CoA hydrolase | H2O + 1,4-Dihydroxy-2-naphthoyl-CoA => CoA + H+ + 1-4-Dihydroxy-2-naphthoate | cytosol | 3.1.2.28 | cds:CDC7B_1210 | -
rxn04673 | 1-4-Dihydroxy-2-naphthoate + Phytyl diphosphate => Demethylphylloquinone + CO2 + PPi + 2 H+ | cytosol | 2.5.1.- | cdi:DIP0418 | -
rxn04674 | Demethylphylloquinone + S-Adenosyl-L-methionine => Vitamin K1 + S-Adenosyl-homocysteine + H+ | cytosol | 2.1.1.163 | hrr:HZS55_01745 or cdr:CDHC03_0354 or msj:MSSAC_3029 | -

Genes: cdi:DIP0178, cdi:DIP1565, cdi:DIP1681, hrr:HZS55_01745, cdr:CDHC03_0354, msj:MSSAC_3029, cdi:DIP1114, cdi:DIP0418, emg:BBD33_11400, chn:A605_06570, rca:Rcas_3889, cdi:DIP0421, cdi:DIP0423, cdi:DIP0422, cds:CDC7B_1210, cdi:DIP0420